chlorophyll a biosynthesis II in Chlamydomonas reinhardtii
Subsystem of Chlamydomonas_reinhardtii_SEED_model (dengxiao01/model_contorl), a genome-scale metabolic model of Chlamydomonas reinhardtii. It holds 3 reactions and 1 gene.
The model file names no subsystems; reactions are grouped by the subsystem or pathway that their identifiers have in BiGG, VMH, KEGG or MetaCyc, so a group may be only a fragment of its pathway.

1. RXN-7664 (rxn24358_d0), EC 1.3.1.-
   NADPH + H+ + GG-chl a → NADP + dihydroGG-chl a  (stroma_0)
   Genes: Cre01.g050950.t1.2

2. RXN-7665 (rxn24360_d0), EC 1.3.1.-
   NADPH + H+ + dihydroGG-chl a → NADP + tetrahydroGG-chl a  (stroma_0)
   Genes: Cre01.g050950.t1.2

3. RXN-7666 (rxn24362_d0), EC 1.3.1.-
   NADPH + H+ + tetrahydroGG-chl a ⇌ NADP + Chlorophyll a  (stroma_0)
   Genes: Cre01.g050950.t1.2